Fucose and Rhamnose Degradation (SMP0406166)

Organism: Afipia birgiae 34632
Category: Metabolite Pathway / Metabolic
Propagated by homology from SMP0000846

Summary:
In E. coli, L-fucose and L-rhamnose are metabolized through parallel pathways. The pathways converge after their corresponding aldolase reactions yielding the same products: lactaldehye. Proton symporter can facilitate the import of alpha-L-rhamnopyranose, methylpentose and beta-L-rhamnopyranose into cell for further metabolism, which allow E.coli to grow with carbon and energy. For alpha-L-rhamnopyranose, it is isomerized by a l-rhamnose mutarotase resulting in a beta-L-rhamnopyranose which is then isomerized into a keto-L-rhamnulose by a l-rhamnose isomerase. The keto-L-rhamnulose spontaneously changes into a L-rhamnulofuranose which is phosphorylated by a rhamnulokinase resulting in a L-rhamnulose 1-phosphate. This compound reacts with a rhamnulose-1-phosphate aldolase resulting in a dihydroxyacetone phosphate and a lactaldehyde. For beta-L-rhamnopyranose, it is isomerized by a L-fucose mutarotase resulting in a alpha-L-fucopyranose. This compound is then isomerized by an L-fucose isomerase resulting in a L-fuculose which in turn gets phosphorylated into an L-fuculose 1-phosphate through an L-fuculokinase. The compound L-fuculose 1-phosphate reacts with an L-fuculose phosphate aldolase through a dihydroxyacetone phosphate and a lactaldehyde. Two pathways can both be used for degrading L-lactaldehyde, which the aerobic pathway facilitates the conversion from L-lactic acid to pyruvic acid via L-lactate dehydrogenase, and the anaerobic pathway facilitates conversion from lactaldehyde to propane-1,2-diol via lactaldehyde reductase. Under aerobic conditions, L-lactaldehyde is oxidized in two steps to pyruvate, thereby channeling all the carbons from fucose or rhamnose into central metabolic pathways. Under anaerobic conditions, L-lactaldehyde is reduced to L-1,2-propanediol, which is secreted into the environment.